A KEGG organism pathway
Organism: Monoglobus pectinilyticus (Prokaryotes > Bacteria > Clostridia > Monoglobus)
Derived from the reference map by orthology, which does not show that the pathway is active here.
Only part of this genome's gene assignments is listed here.

Reactions
* 2-Hydroxymuconate <=> gamma-Oxalocrotonate (R03966, EC 5.3.2.6). Catalysed by 4-oxalocrotonate tautomerase: B9O19_00309.
* Acetaldehyde => Acetyl-CoA. Acetaldehyde + CoA + NAD+ <=> Acetyl-CoA + NADH + H+ (R00228, EC 1.2.1.10). Catalysed by acetaldehyde dehydrogenase / alcohol dehydrogenase: B9O19_02145.
* 2-Hydroxy-5-methyl-cis,cis-muconate <=> 2-Oxo-5-methyl-cis-muconate (R05389, EC 5.3.2.6). Catalysed by 4-oxalocrotonate tautomerase: B9O19_00309.
* 1-Hydroxymethylnaphthalene => 1-Naphthaldehyde. 1-Hydroxymethylnaphthalene + NAD+ <=> 1-Naphthaldehyde + NADH + H+ (R06917, EC 1.1.1.1). Catalysed by acetaldehyde dehydrogenase / alcohol dehydrogenase: B9O19_02145.
* (2-Naphthyl)methanol => 2-Naphthaldehyde. (2-Naphthyl)methanol + NAD+ <=> 2-Naphthaldehyde + NADH + H+ (R06927, EC 1.1.1.1). Catalysed by acetaldehyde dehydrogenase / alcohol dehydrogenase: B9O19_02145.

Name of this pathway: Degradation of aromatic compounds - Monoglobus pectinilyticus
KEGG pathway mpec01220
Class: Pathway map

Microorganisms are known to be capable of degrading diverse chemical substances including man-made chemicals in the environment that are mostly aromatic compounds. This diagram illustrates combination patterns of reaction modules for biodegradation of aromatic compounds, consisting of three main types of ring dihydroxylation modules, followed by meta- or ortho-cleavage modules, together with an optional preprocessing module for converting methyl group to carboxyl group on the aromatic ring.
